CfelisWinnie (maureencarey/paradigm): Butanoate metabolism
Organism: an organism or community that the file does not name
3 reactions and 1 gene.
The model file names no subsystems; reactions are grouped by the subsystem or pathway that their identifiers have in BiGG, VMH, KEGG or MetaCyc, so a group may be only a fragment of its pathway.

reaction | equation | compartment | EC | gene rule | PMID
BTS_nadph: Butanol synthase (NADPH) | Butanal + H+ + NADPH → 1-Butanol + NADP+ | cytosol | 1.1.1.- | CF000920.mRNA-p1 [CF000920_._mRNA-p1] | -
BTS: Butanol synthase | Butanal + H+ + NADH → 1-Butanol + NAD+ | cytosol | 1.1.1.- | CF000920.mRNA-p1 [CF000920_._mRNA-p1] | -
HCO3E: HCO3 equilibration reaction | CO2 + H2O → H+ + Bicarbonate | cytosol | 4.2.1.1 | - | -